One subsystem of Path2Models BMID000000140222, a genome-scale metabolic model of Escherichia coli str. K-12 substr. MG1655: 3 reactions and 4 genes.
The model assigns no subsystems; reactions are grouped by the KEGG pathway of their KEGG reaction, so a group may be only a fragment of its pathway. Arrows are two-way because the pipeline did not curate directions.

reaction | equation | compartment | EC | gene rule | PMID
chorismate hydroxymutase | chorismate(2-) <=> isochorismate(2-) | intracellular | 5.4.4.2, 5.4.99.6 | entC [b0593] or menF [b2265] | -
Isochorismate pyruvate-hydrolase | H2O + isochorismate(2-) <=> 2,3-dihydroxy-2,3-dihydrobenzoate + pyruvate | intracellular | 3.3.2.1 | entB [b0595] | -
2,3-dihydro-2,3-dihydroxybenzoate:NAD+ oxidoreductase | H(+) + NADH(2-) + 2,3-dihydroxybenzoate <=> 2,3-dihydroxy-2,3-dihydrobenzoate + NAD(+) | intracellular | 1.3.1.28 | entA [b0596] | -

Subsystem: Biosynthesis of siderophore group nonribosomal peptides